One subsystem of I48 (AGStecher/OMM12-Resource), a genome-scale metabolic model of Bacteroides caecimuris: 3 reactions and 2 genes.

- Pyruvate + CoA -> Formate + Acetyl-CoA in the cytosol. Acetyl-CoA:formate C-acetyltransferase (EC 2.3.1.54), encoded by QQR17144_1. KEGG R00212; MetaNetX MNXR102514.
- NAD + Glycerol <-> H+ + NADH + D-Glyceraldehyde in the cytosol. Glycerol:NAD+ oxidoreductase (EC 1.1.1.21, 1.1.1.139), encoded by QQR16209_1. KEGG R01036; MetaNetX MNXR95709.
- CoA + 2-Oxobutyrate -> Formate + Propionyl-CoA in the cytosol. propanoyl-CoA:formate C-propanoyltransferase (EC 2.3.1.54), encoded by QQR17144_1. KEGG R06987; MetaNetX MNXR102135.

Genes: QQR17144_1, QQR16209_1

Subsystem: pyruvate fermentation to ethanol I